The Consensus Genome-Scale Metabolic Model of Yeast (hongzhonglu/digital_cell_course): Complex alcohol metabolism
Organism: Saccharomyces cerevisiae S288C
9 reactions and 11 genes.

reaction | equation | compartment | EC | gene rule | PMID
3-isopropylmalate 3-methyltransferase | (2R,3S)-3-isopropylmalate + S-adenosyl-L-methionine → 3-hydroxy-2-isopropyl-4-methoxy-4-oxobutanoate + S-adenosyl-L-homocysteine | cytoplasm | 2.1.1.145 | TMT1 [YER175C] | 15147181
3-methyl-2-oxobutanoate decarboxylase | 3-methyl-2-oxobutanoate + H+ → CO2 + isobutyraldehyde | cytoplasm | 4.1.1.-, 4.1.1.1, 4.1.1.43, 4.1.1.74 | PDC6 [YGR087C] or PDC1 [YLR044C] or PDC5 [YLR134W] | 12902239
aldehyde dehydrogenase (isobutyl alcohol, NAD) | H+ + isobutyraldehyde + NADH → isobutanol + NAD | cytoplasm | 1.1.1.-, 1.1.1.1, 1.1.1.284 | ADH5 [YBR145W] or SFA1 [YDL168W] or ADH1 [YOL086C] | 12702265
aldehyde dehydrogenase (isobutyl alcohol, NADP) | H+ + isobutyraldehyde + NADPH → isobutanol + NADP(+) | cytoplasm | 1.1.1.2 | ADH7 [YCR105W] or ADH6 [YMR318C] | 11742541, 12423374
3-methyl-2-oxopentanoate decarboxylase | (S)-3-methyl-2-oxopentanoate + H+ → 2-methylbutanal + CO2 | cytoplasm | 4.1.1.-, 4.1.1.1, 4.1.1.43, 4.1.1.74 | THI3 [YDL080C] or PDC6 [YGR087C] or PDC1 [YLR044C] or PDC5 [YLR134W] | 12902239
aldehyde dehydrogenase (2-methylbutanol, NAD) | 2-methylbutanal + H+ + NADH → 2-methylbutanol + NAD | cytoplasm | 1.1.1.-, 1.1.1.1, 1.1.1.284 | ADH5 [YBR145W] or SFA1 [YDL168W] or ADH1 [YOL086C] | 12702265
aldehyde dehydrogenase (2-methylbutanol, NADP) | 2-methylbutanal + H+ + NADPH → 2-methylbutanol + NADP(+) | cytoplasm | 1.1.1.-, 1.1.1.2 | ADH7 [YCR105W] or YPR1 [YDR368W] or ADH6 [YMR318C] | 12210903, 12423374
aldehyde dehydrogenase (isoamyl alcohol, NAD) | 3-methylbutanal + H+ + NADH → isoamylol + NAD | cytoplasm | 1.1.1.-, 1.1.1.1, 1.1.1.284 | ADH5 [YBR145W] or SFA1 [YDL168W] or ADH1 [YOL086C] | 12702265
aldehyde dehydrogenase (isoamyl alcohol, NADP) | 3-methylbutanal + H+ + NADPH → isoamylol + NADP(+) | cytoplasm | 1.1.1.2 | ADH7 [YCR105W] or ADH6 [YMR318C] | 11742541, 12423374

Genes: TMT1, PDC6, PDC1, PDC5, THI3, ADH5, SFA1, ADH1, ADH7, YPR1, ADH6